Peptide metabolism in Acinetobacter baumannii AB 909 05
Subsystem of AGORA2 Acinetobacter baumannii AB 909 05, a genome-scale metabolic model of Acinetobacter baumannii AB 909 05, version 2.01. It holds 18 reactions and 6 genes.

1. Hydrolysis of L-alanyl-L-aspartate (ALAASP1c), EC 3.4.11.23
   L-alanyl-L-aspartate + H2O <=> L-alanine + L-aspartate  (cytosol)
   Genes: (B767_RS0106765 or B767_RS0108545) or B767_RS0115215 or (B767_RS0118060 or B767_RS0110820) or B767_RS0108820

2. Hydrolysis of L-alanyl-L-glutamine (ALAGLN1c), EC 3.4.11.23
   L-alanyl-L-glutamine + H2O <=> L-alanine + L-glutamine  (cytosol)
   Genes: (B767_RS0106765 or B767_RS0108545) or B767_RS0115215 or (B767_RS0118060 or B767_RS0110820) or B767_RS0108820

3. Hydrolysis of L-alanyl-L-glutamate (ALAGLU1c), EC 3.4.11.23
   L-alanyl-L-glutamate + H2O <=> L-alanine + L-glutamate  (cytosol)
   Genes: (B767_RS0106765 or B767_RS0108545) or B767_RS0115215 or (B767_RS0118060 or B767_RS0110820) or B767_RS0108820

4. Hydrolysis of L-alanylglycine (ALAGLY1c), EC 3.4.11.23
   L-alanylglycine + H2O <=> L-alanine + Glycine  (cytosol)
   Genes: (B767_RS0108545 or B767_RS0106765) or B767_RS0115215 or (B767_RS0118060 or B767_RS0110820) or B767_RS0108820

5. Hydrolysis of L-alanyl-L-histidine (ALAHIS1c), EC 3.4.11.23
   L-alanyl-L-histidine + H2O <=> L-alanine + L-histidine  (cytosol)
   Genes: (B767_RS0108545 or B767_RS0106765) or B767_RS0115215 or (B767_RS0110820 or B767_RS0118060) or B767_RS0108820

6. Hydrolysis of L-alanyl-L-leucine (ALALEU1c), EC 3.4.11.23
   L-alanyl-L-leucine + H2O <=> L-alanine + L-leucine  (cytosol)
   Genes: (B767_RS0106765 or B767_RS0108545) or B767_RS0115215 or (B767_RS0118060 or B767_RS0110820) or B767_RS0108820

7. Hydrolysis of L-alanyl-L-threonine (ALATHR1c), EC 3.4.11.23
   L-alanyl-L-threonine + H2O <=> L-alanine + L-threonine  (cytosol)
   Genes: (B767_RS0108545 or B767_RS0106765) or B767_RS0115215 or (B767_RS0118060 or B767_RS0110820) or B767_RS0108820

8. Hydrolysis of L-methionyl-L-alanine (METALA1c), EC 3.4.11.23
   H2O + L-methionyl-L-alanine <=> L-alanine + L-methionine  (cytosol)
   Genes: (B767_RS0108545 or B767_RS0106765) or B767_RS0115215 or (B767_RS0118060 or B767_RS0110820) or B767_RS0108820

9. Hydrolysis of Glycyl-L-methionine (GLYMET1c), EC 3.4.11.23
   Glycyl-L-methionine + H2O <=> Glycine + L-methionine  (cytosol)
   Genes: (B767_RS0106765 or B767_RS0108545) or B767_RS0115215 or (B767_RS0110820 or B767_RS0118060) or B767_RS0108820

10. Hydrolysis of Glycyl-L-asparagine (GLYASN1c), EC 3.4.11.23
   Glycyl-L-asparagine + H2O <=> L-asparagine + Glycine  (cytosol)
   Genes: (B767_RS0106765 or B767_RS0108545) or B767_RS0115215 or (B767_RS0110820 or B767_RS0118060) or B767_RS0108820

11. Hydrolysis of Glycyl-L-aspartate (GLYASP1c), EC 3.4.11.23
   Glycyl-L-aspartate + H2O <=> L-aspartate + Glycine  (cytosol)
   Genes: (B767_RS0108545 or B767_RS0106765) or B767_RS0115215 or (B767_RS0110820 or B767_RS0118060) or B767_RS0108820

12. Hydrolysis of Glycyl-L-glutamine (GLYGLN1c), EC 3.4.11.23
   Glycyl-L-glutamine + H2O <=> L-glutamine + Glycine  (cytosol)
   Genes: (B767_RS0108545 or B767_RS0106765) or B767_RS0115215 or (B767_RS0118060 or B767_RS0110820) or B767_RS0108820

13. Hydrolysis of Glycyl-L-glutamate (GLYGLU1c), EC 3.4.11.23
   Glycyl-L-glutamate + H2O <=> L-glutamate + Glycine  (cytosol)
   Genes: (B767_RS0106765 or B767_RS0108545) or B767_RS0115215 or (B767_RS0118060 or B767_RS0110820) or B767_RS0108820

14. Hydrolysis of Glycylleucine (GLYLEUHYDROc), EC 3.4.11.2
   Glycylleucine + H2O <=> Glycine + L-leucine  (cytosol)
   Genes: (B767_RS0106765 or B767_RS0108545) or B767_RS0115215 or (B767_RS0110820 or B767_RS0118060) or B767_RS0108820

15. Hydrolysis of Glycylphenylalanine (GLYPHEHYc), EC 3.4.11.2
   Glycylphenylalanine + H2O <=> Glycine + L-phenylalanine  (cytosol)
   Genes: (B767_RS0108545 or B767_RS0106765) or B767_RS0115215 or (B767_RS0118060 or B767_RS0110820) or B767_RS0108820

16. Hydrolysis of Prolylglycine (GLYPROPRO1c), EC 3.4.13.18
   Glycylproline + H2O <=> Glycine + L-proline  (cytosol)
   Genes: (B767_RS0106765 or B767_RS0108545) or B767_RS0115215 or (B767_RS0110820 or B767_RS0118060) or B767_RS0108820

17. Hydrolysis of Glycyl-L-tyrosine (GLYTYR1c), EC 3.4.11.23
   Glycyl-L-tyrosine + H2O <=> Glycine + L-tyrosine  (cytosol)
   Genes: (B767_RS0106765 or B767_RS0108545) or B767_RS0115215 or (B767_RS0118060 or B767_RS0110820) or B767_RS0108820

18. Gly-Cys aminopeptidase (AMPTASEGC)
   Gly-Cys + H2O => L-cysteine + Glycine  (cytosol)
   Genes: (B767_RS0108545 or B767_RS0106765) or B767_RS0115215 or (B767_RS0118060 or B767_RS0110820) or B767_RS0108820

Genes: B767_RS0106765, B767_RS0108545, B767_RS0115215, B767_RS0118060, B767_RS0110820, B767_RS0108820